Glycolysis / Gluconeogenesis - Klebsiella pneumoniae 30684/NJST258_2
KEGG pathway kps00010
Organism: Klebsiella pneumoniae 30684/NJST258_2 (Prokaryotes > Bacteria > Enterobacteria > Klebsiella)
Derived from the reference map by orthology, which does not show that the pathway is active here.
Class: Metabolism > Carbohydrate metabolism

Glycolysis is the process of converting glucose into pyruvate and generating small amounts of ATP (energy) and NADH (reducing power). It is a central pathway that produces important precursor metabolites: six-carbon compounds of glucose-6P and fructose-6P and three-carbon compounds of glycerone-P, glyceraldehyde-3P, glycerate-3P, phosphoenolpyruvate, and pyruvate. Acetyl-CoA, another important precursor metabolite, is produced by oxidative decarboxylation of pyruvate. When the enzyme genes of this pathway are examined in completely sequenced genomes, the reaction steps of three-carbon compounds from glycerone-P to pyruvate form a conserved core module, which is found in almost all organisms and which sometimes contains operon structures in bacterial genomes. Gluconeogenesis is a synthesis pathway of glucose from noncarbohydrate precursors. It is essentially a reversal of glycolysis with minor variations of alternative paths.

[Glycolysis (Embden-Meyerhof pathway), glucose => pyruvate (module M00001, complete in this genome)]
(1) alpha-D-Glucose => alpha-D-Glucose 6-phosphate. ATP + alpha-D-Glucose <=> ADP + alpha-D-Glucose 6-phosphate (R01786, EC 2.7.1.2). Catalysed by glucokinase: KPNJ2_01567.
(2) alpha-D-Glucose 6-phosphate <=> D-Fructose 6-phosphate (R13199, EC 5.3.1.9). Catalysed by glucose-6-phosphate isomerase: KPNJ2_05178.
(3) D-Fructose 6-phosphate => D-Fructose 1,6-bisphosphate. ATP + D-Fructose 6-phosphate <=> ADP + D-Fructose 1,6-bisphosphate (R00756, EC 2.7.1.11). Catalysed by 6-phosphofructokinase 1: KPNJ2_05330, KPNJ2_05361; 6-phosphofructokinase 2: KPNJ2_02229.
(4) D-Fructose 1,6-bisphosphate <=> Glycerone phosphate + D-Glyceraldehyde 3-phosphate (R01068, EC 4.1.2.13). Catalysed by fructose-bisphosphate aldolase, class II: KPNJ2_00915, KPNJ2_04300, KPNJ2_05358; fructose-bisphosphate aldolase, class I: KPNJ2_01777.
(5) Glycerone phosphate <=> D-Glyceraldehyde 3-phosphate. D-Glyceraldehyde 3-phosphate <=> Glycerone phosphate (R01015, EC 5.3.1.1). Catalysed by triosephosphate isomerase (TIM): KPNJ2_00110.
(6) D-Glyceraldehyde 3-phosphate <=> 3-Phospho-D-glyceroyl phosphate. D-Glyceraldehyde 3-phosphate + Orthophosphate + NAD+ <=> 3-Phospho-D-glyceroyl phosphate + NADH + H+ (R01061, EC 1.2.1.12). Catalysed by glyceraldehyde 3-phosphate dehydrogenase (phosphorylating): KPNJ2_02742, KPNJ2_03316, KPNJ2_02992.
(7) 3-Phospho-D-glyceroyl phosphate <=> 3-Phospho-D-glycerate. ATP + 3-Phospho-D-glycerate <=> ADP + 3-Phospho-D-glyceroyl phosphate (R01512, EC 2.7.2.3). Catalysed by phosphoglycerate kinase: KPNJ2_00914.
(8) 3-Phospho-D-glycerate <=> 2-Phospho-D-glycerate. 2-Phospho-D-glycerate <=> 3-Phospho-D-glycerate (R01518, EC 5.4.2.11, 5.4.2.12). Catalysed by 2,3-bisphosphoglycerate-dependent phosphoglycerate mutase: KPNJ2_03812; 2,3-bisphosphoglycerate-independent phosphoglycerate mutase: KPNJ2_00160; 2,3-bisphosphoglycerate-dependent phosphoglycerate mutase: KPNJ2_04704.
(9) 2-Phospho-D-glycerate <=> Phosphoenolpyruvate. 2-Phospho-D-glycerate <=> Phosphoenolpyruvate + H2O (R00658, EC 4.2.1.11). Catalysed by enolase 1/2/3: KPNJ2_01146.
(10) Phosphoenolpyruvate => Pyruvate. ATP + Pyruvate <=> ADP + Phosphoenolpyruvate (R00200, EC 2.7.1.40). Catalysed by pyruvate kinase: KPNJ2_02013, KPNJ2_02287.

[Gluconeogenesis, oxaloacetate => fructose-6P (module M00003, complete in this genome)]
(1) Oxaloacetate => Phosphoenolpyruvate. ATP + Oxaloacetate <=> ADP + Phosphoenolpyruvate + CO2 (R00341, EC 4.1.1.49). Catalysed by phosphoenolpyruvate carboxykinase (ATP): KPNJ2_00362, KPNJ2_02109.
(2) Phosphoenolpyruvate <=> 2-Phospho-D-glycerate. Reaction R00658 (KPNJ2_01146), as in step 9 of module M00001.
(3) 2-Phospho-D-glycerate <=> 3-Phospho-D-glycerate. Reaction R01518 (KPNJ2_03812, KPNJ2_00160, KPNJ2_04704), as in step 8 of module M00001.
(4) 3-Phospho-D-glycerate <=> 3-Phospho-D-glyceroyl phosphate. Reaction R01512 (KPNJ2_00914), as in step 7 of module M00001.
(5) 3-Phospho-D-glyceroyl phosphate <=> D-Glyceraldehyde 3-phosphate. Reaction R01061 (KPNJ2_02742, KPNJ2_03316, KPNJ2_02992), as in step 6 of module M00001.
(6) D-Glyceraldehyde 3-phosphate <=> Glycerone phosphate. Reaction R01015 (KPNJ2_00110), as in step 5 of module M00001.
(7) Glycerone phosphate + D-Glyceraldehyde 3-phosphate <=> D-Fructose 1,6-bisphosphate. Reaction R01068 (KPNJ2_00915, KPNJ2_04300, KPNJ2_05358, KPNJ2_01777), as in step 4 of module M00001.
(8) D-Fructose 1,6-bisphosphate => D-Fructose 6-phosphate. D-Fructose 1,6-bisphosphate + H2O <=> D-Fructose 6-phosphate + Orthophosphate (R00762, EC 3.1.3.11). Catalysed by fructose-1,6-bisphosphatase II: KPNJ2_00114; fructose-1,6-bisphosphatase I: KPNJ2_04951.

[Pyruvate oxidation, pyruvate => acetyl-CoA (module M00307, complete in this genome)]
(1) Pyruvate + Thiamin diphosphate => 2-(alpha-Hydroxyethyl)thiamine diphosphate. Pyruvate + Thiamin diphosphate <=> 2-(alpha-Hydroxyethyl)thiamine diphosphate + CO2 (R00014, EC 1.2.4.1). Catalysed by pyruvate dehydrogenase E1 component: KPNJ2_04566.
(2) 2-(alpha-Hydroxyethyl)thiamine diphosphate + Enzyme N6-(lipoyl)lysine <=> [Dihydrolipoyllysine-residue acetyltransferase] S-acetyldihydrolipoyllysine + Thiamin diphosphate (R03270, EC 1.2.4.1). Catalysed by pyruvate dehydrogenase E1 component: KPNJ2_04566.
(3) [Dihydrolipoyllysine-residue acetyltransferase] S-acetyldihydrolipoyllysine <=> Acetyl-CoA + Enzyme N6-(dihydrolipoyl)lysine. Acetyl-CoA + Enzyme N6-(dihydrolipoyl)lysine <=> CoA + [Dihydrolipoyllysine-residue acetyltransferase] S-acetyldihydrolipoyllysine (R02569, EC 2.3.1.12). Catalysed by pyruvate dehydrogenase E2 component (dihydrolipoyllysine-residue acetyltransferase): KPNJ2_04403, KPNJ2_04565.
* Alternative to steps 1-3: Pyruvate => Acetyl-CoA. Pyruvate + CoA + NAD+ <=> Acetyl-CoA + CO2 + NADH + H+ (R00209, EC 1.2.1.104). Catalysed by pyruvate dehydrogenase E1 component: KPNJ2_04566; dihydrolipoyl dehydrogenase: KPNJ2_04404, KPNJ2_04564; pyruvate dehydrogenase E2 component (dihydrolipoyllysine-residue acetyltransferase): KPNJ2_04403, KPNJ2_04565. Alternatively: 2 Reduced ferredoxin + Acetyl-CoA + CO2 + 2 H+ <=> 2 Oxidized ferredoxin + Pyruvate + CoA (R01196, EC 1.2.7.1). Catalysed by pyruvate-ferredoxin/flavodoxin oxidoreductase: KPNJ2_03045. Alternatively: Pyruvate + CoA + Oxidized flavodoxin <=> Acetyl-CoA + CO2 + Reduced flavodoxin (R10866, EC 1.2.8.1). Catalysed by pyruvate-ferredoxin/flavodoxin oxidoreductase: KPNJ2_03045.
(4) Enzyme N6-(dihydrolipoyl)lysine <=> Enzyme N6-(lipoyl)lysine. Enzyme N6-(dihydrolipoyl)lysine + NAD+ <=> Enzyme N6-(lipoyl)lysine + NADH + H+ (R07618, EC 1.8.1.4). Catalysed by dihydrolipoyl dehydrogenase: KPNJ2_04404, KPNJ2_04564.

[Further reactions]
* alpha-D-Glucose <=> beta-D-Glucose (R01602, EC 5.1.3.3). Catalysed by aldose 1-epimerase: KPNJ2_03810.
* beta-D-Glucose => beta-D-Glucose 6-phosphate. ATP + beta-D-Glucose <=> ADP + beta-D-Glucose 6-phosphate (R01600, EC 2.7.1.2). Catalysed by glucokinase: KPNJ2_01567.
* alpha-D-Glucose 6-phosphate <=> beta-D-Glucose 6-phosphate (R02739, EC 5.1.3.15, 5.3.1.9). Catalysed by glucose-6-phosphate 1-epimerase: KPNJ2_03317; glucose-6-phosphate isomerase: KPNJ2_05178.
* alpha-D-Glucose 6-phosphate <=> beta-D-Fructose 6-phosphate (R02740, EC 5.3.1.9). Catalysed by glucose-6-phosphate isomerase: KPNJ2_05178.
* Pyruvate <=> Phosphoenolpyruvate. ATP + Pyruvate + H2O <=> AMP + Phosphoenolpyruvate + Orthophosphate (R00199, EC 2.7.9.2). Catalysed by pyruvate, water dikinase: KPNJ2_02255.
* Acetate => Acetyl-CoA. ATP + Acetate + CoA <=> AMP + Diphosphate + Acetyl-CoA (R00235, EC 6.2.1.1). Catalysed by acetyl-CoA synthetase: KPNJ2_05104.
* Acetaldehyde <=> Acetate. Acetaldehyde + NADP+ + H2O <=> Acetate + NADPH + H+ (R00711, EC 1.2.1.-). Catalysed by aldehyde dehydrogenase: KPNJ2_01281.
* (S)-Lactate <=> Pyruvate. (S)-Lactate + NAD+ <=> Pyruvate + NADH + H+ (R00703, EC 1.1.1.27). Catalysed by L-lactate dehydrogenase: KPNJ2_02835.
* Ethanol <=> Acetaldehyde. Ethanol + NADP+ <=> Acetaldehyde + NADPH + H+ (R00746, EC 1.1.1.2). Catalysed by alcohol/geraniol dehydrogenase (NADP+): KPNJ2_04872; alcohol dehydrogenase (NADP+): KPNJ2_00090.
* Ethanol <=> Acetaldehyde. Ethanol + NAD+ <=> Acetaldehyde + NADH + H+ (R00754, EC 1.1.1.1). Catalysed by alcohol dehydrogenase: KPNJ2_05347; S-(hydroxymethyl)glutathione dehydrogenase / alcohol dehydrogenase: KPNJ2_02475, KPNJ2_05585; alcohol dehydrogenase: KPNJ2_01519; acetaldehyde dehydrogenase / alcohol dehydrogenase: KPNJ2_02208; alcohol dehydrogenase, propanol-preferring: KPNJ2_02581.
* D-Glucose 1-phosphate => alpha-D-Glucose. D-Glucose 1-phosphate + H2O <=> alpha-D-Glucose + Orthophosphate (R00947, EC 3.1.3.10). Catalysed by glucose-1-phosphatase: KPNJ2_03490; glucose-1-phosphatase: KPNJ2_05377.
* D-Glucose 1-phosphate <=> alpha-D-Glucose 6-phosphate (R00959, EC 5.4.2.2). Catalysed by phosphoglucomutase: KPNJ2_03859.
* D-Glucose => alpha-D-Glucose 6-phosphate. Protein N(pi)-phospho-L-histidine + D-Glucose <=> Protein histidine + alpha-D-Glucose 6-phosphate (R02738, EC 2.7.1.199). Catalysed by sugar PTS system EIIA component: KPNJ2_01544; glucose PTS system EIICB or EIICBA component: KPNJ2_03418; maltose/glucose PTS system EIICB component: KPNJ2_02979.
* Salicin => Salicin 6-phosphate. Protein N(pi)-phospho-L-histidine + Salicin <=> Protein histidine + Salicin 6-phosphate (R04394, EC 2.7.1.-). Catalysed by beta-glucoside (arbutin/salicin/cellobiose) PTS system EIICB component: KPNJ2_01220; sugar PTS system EIIA component: KPNJ2_01544.
* Salicin 6-phosphate => beta-D-Glucose 6-phosphate. Salicin 6-phosphate + H2O <=> Salicyl alcohol + beta-D-Glucose 6-phosphate (R05134, EC 3.2.1.86). Catalysed by 6-phospho-beta-glucosidase: KPNJ2_03183, KPNJ2_04921, KPNJ2_03265; 6-phospho-beta-glucosidase: KPNJ2_01482, KPNJ2_00938, KPNJ2_01202, KPNJ2_01219, KPNJ2_03719, KPNJ2_01749, KPNJ2_01025.
* Arbutin => Arbutin 6-phosphate. Protein N(pi)-phospho-L-histidine + Arbutin <=> Protein histidine + Arbutin 6-phosphate (R05132, EC 2.7.1.-). Catalysed by beta-glucoside (arbutin/salicin/cellobiose) PTS system EIICB component: KPNJ2_01220; sugar PTS system EIIA component: KPNJ2_01544.
* Arbutin 6-phosphate => beta-D-Glucose 6-phosphate. Arbutin 6-phosphate + H2O <=> Hydroquinone + beta-D-Glucose 6-phosphate (R05133, EC 3.2.1.86). Catalysed by 6-phospho-beta-glucosidase: KPNJ2_03183, KPNJ2_04921, KPNJ2_03265; 6-phospho-beta-glucosidase: KPNJ2_01482, KPNJ2_00938, KPNJ2_01202, KPNJ2_01219, KPNJ2_03719, KPNJ2_01749, KPNJ2_01025.
* Ethanol => Acetaldehyde. Ethanol + Ubiquinone <=> Acetaldehyde + Ubiquinol (R09479, EC 1.1.5.5). Catalysed by alcohol dehydrogenase (quinone), cytochrome c subunit: KPNJ2_02343.

[Compounds on the reference map, across all species]
Pyruvate; Acetyl-CoA; D-Glucose; Acetate; Oxaloacetate; Thiamin diphosphate; Phosphoenolpyruvate; Acetaldehyde; D-Fructose 6-phosphate; D-Glucose 1-phosphate; Glycerone phosphate; D-Glyceraldehyde 3-phosphate; (S)-Lactate; 3-Phospho-D-glycerate; beta-D-Glucose; 3-Phospho-D-glyceroyl phosphate; alpha-D-Glucose; D-Fructose 1,6-bisphosphate; Ethanol; 2-Phospho-D-glycerate; alpha-D-Glucose 6-phosphate; 2,3-Bisphospho-D-glycerate; beta-D-Glucose 6-phosphate; Salicin; 2-(alpha-Hydroxyethyl)thiamine diphosphate; Arbutin; Arbutin 6-phosphate; Salicin 6-phosphate; Enzyme N6-(lipoyl)lysine; Enzyme N6-(dihydrolipoyl)lysine; [Dihydrolipoyllysine-residue acetyltransferase] S-acetyldihydrolipoyllysine

[Modules complete in this genome]
* Glycolysis, core module involving three-carbon compounds (M00002)
* Gluconeogenesis, oxaloacetate => fructose-6P (M00003)
* Glycolysis (Embden-Meyerhof pathway), glucose => pyruvate (M00001)
* Pyruvate oxidation, pyruvate => acetyl-CoA (M00307)

[Related pathways]
* Citrate cycle (TCA cycle); Pentose phosphate pathway; Starch and sucrose metabolism; Pyruvate metabolism; Propanoate metabolism; Carbon fixation by Calvin cycle
